Tyrosine, Tryptophan, and Phenylalanine Metabolism in an organism or community that the file does not name
Subsystem of MycoTube_base (Unsaif/metabolic_modelling_advancements), a genome-scale metabolic model of an organism or community that the file does not name. It holds 20 reactions and 19 genes.
The model file names no subsystems; reactions are grouped by the subsystem or pathway that their identifiers have in BiGG, VMH, KEGG or MetaCyc, so a group may be only a fragment of its pathway.

reaction | equation | compartment | EC | gene rule | PMID
DDPA: 3-deoxy-D-arabino-heptulosonate 7-phosphate synthetase | D-Erythrose 4-phosphate + H2O + Phosphoenolpyruvate => 2-Dehydro-3-deoxy-D-arabino-heptonate 7-phosphate + Phosphate | cytosol | 2.5.1.54 | NP_216694.1 | -
DHQS: 3-dehydroquinate synthase | 2-Dehydro-3-deoxy-D-arabino-heptonate 7-phosphate => 3-Dehydroquinate + Phosphate | cytosol | 4.2.3.4 | NP_217054.1 | -
DHQTi: 3-dehydroquinate dehydratase, irreversible | 3-Dehydroquinate => 3-Dehydroshikimate + H2O | cytosol | 4.2.1.10 | NP_217053.1 | -
SHK3Dr: Shikimate dehydrogenase | 3-Dehydroshikimate + H+ + NADPH <=> NADP+ + Shikimate | cytosol | 1.1.1.282 | NP_217068.1 | -
SHKK: Shikimate kinase | ATP + Shikimate => ADP + H+ + Shikimate 5-phosphate | cytosol | 2.7.1.71 | NP_217055.1 | -
PSCVT: 3-phosphoshikimate 1-carboxyvinyltransferase | Phosphoenolpyruvate + Shikimate 5-phosphate <=> 5-O-(1-Carboxyvinyl)-3-phosphoshikimate + Phosphate | cytosol | 2.5.1.19 | NP_217744.1 | -
CHORS: Chorismate synthase | 5-O-(1-Carboxyvinyl)-3-phosphoshikimate => Chorismate + Phosphate | cytosol | 4.2.3.5 | NP_217056.1 | -
ANS: Anthranilate synthase | Chorismate + L-Glutamine => Anthranilate + L-Glutamate + H+ + Pyruvate | cytosol | 4.1.3.27 | NP_216125.1 or NP_217375.1 | -
ANPRT: Anthranilate phosphoribosyltransferase | Anthranilate + 5-Phospho-alpha-D-ribose 1-diphosphate => Diphosphate + N-(5-Phospho-D-ribosyl)anthranilate | cytosol | 2.4.2.18 | NP_216708.1 | -
PRAIi: Phosphoribosylanthranilate isomerase (irreversible) | N-(5-Phospho-D-ribosyl)anthranilate => 1-(2-Carboxyphenylamino)-1-deoxy-D-ribulose 5-phosphate | cytosol | 5.3.1.24 | NP_216119.1 | -
IGPS: Indole-3-glycerol-phosphate synthase | 1-(2-Carboxyphenylamino)-1-deoxy-D-ribulose 5-phosphate + H+ => C'-(3-Indolyl)-glycerol 3-phosphate + CO2 + H2O | cytosol | 4.1.1.48 | NP_216127.1 | -
TRPS1: Tryptophan synthase (indoleglycerol phosphate) | C'-(3-Indolyl)-glycerol 3-phosphate + L-Serine => Glyceraldehyde 3-phosphate + H2O + L-Tryptophan | cytosol | 4.2.1.20 | NP_216128.1 and NP_216129.1 | -
TRPS3: Tryptophan synthase (indoleglycerol phosphate) | C'-(3-Indolyl)-glycerol 3-phosphate => Glyceraldehyde 3-phosphate + Indole | cytosol | 4.2.1.20 | NP_216128.1 and NP_216129.1 | -
TRPS2: Tryptophan synthase (indole) | Indole + L-Serine => H2O + L-Tryptophan | cytosol | 4.2.1.20 | NP_216128.1 and NP_216129.1 | -
PHETA1: Phenylalanine transaminase | 2-Oxoglutarate + L-Phenylalanine <=> L-Glutamate + Phenylpyruvate | cytosol | 2.6.1.9 | NP_215694.1 | -
TYRTA: Tyrosine transaminase | 2-Oxoglutarate + L-Tyrosine <=> 3-(4-Hydroxyphenyl)pyruvate + L-Glutamate | cytosol | 2.6.1.1, 2.6.1.5, 2.6.1.57 | NP_215694.1 | -
CHORM: Chorismate mutase | Chorismate => Prephenate | cytosol | 5.4.99.5 | NP_216401.1 | -
PPND: Prephenate dehydrogenase | NAD+ + Prephenate => 3-(4-Hydroxyphenyl)pyruvate + CO2 + NADH | cytosol | 1.3.1.12 | NP_218271.3 | -
PPNDH: Prephenate dehydratase | H+ + Prephenate => CO2 + H2O + Phenylpyruvate | cytosol | 4.2.1.91 | NP_218355.1 | -
INDPYRD: Indole 3 pyruvate decarboxylase | H+ + Indolepyruvate <=> CO2 + Indole 3 acetaldehyde | cytosol | 4.1.1.74 | NP_215368.1 | -